pyrimidine ribonucleosides salvage I in Nostoc punctiforme
Subsystem of Nostoc-punctiforme (paromita98/RECONSTRUCTION-OF-GENOME-SCALE-METABOLIC-MODEL), a genome-scale metabolic model of Nostoc punctiforme. It holds 22 reactions.

reaction | equation | compartment | EC | gene rule | PMID
rxn00365_c0: ATP:cytidine 5'-phosphotransferase | ATP + Cytidine -> H+ + ADP + CMP | cytosol | 2.7.1.48 | - | -
rxn00368_c0: UTP:cytidine 5'-phosphotransferase | UTP + Cytidine -> H+ + UDP + CMP | cytosol | 2.7.1.48 | - | -
rxn00369_c0: GTP:cytidine 5'-phosphotransferase | GTP + Cytidine -> H+ + GDP + CMP | cytosol | 2.7.1.48 | - | -
rxn00707_c0: ITP:cytidine 5'-phosphotransferase | Cytidine + ITP -> H+ + CMP + IDP | cytosol | 2.7.1.48 | - | -
rxn01128_c0: dATP:cytidine 5'-phosphotransferase | Cytidine + dATP -> H+ + CMP + dADP | cytosol | 2.7.1.48 | - | -
rxn01368_c0: Cytidine aminohydrolase | H2O + H+ + Cytidine -> NH3 + Uridine | cytosol | 3.5.4.5, 3.5.4.14 | - | -
rxn00709_c0: ATP:uridine 5'-phosphotransferase | ATP + Uridine -> H+ + ADP + UMP | cytosol | 2.7.1.48 | - | -
rxn00712_c0: UTP:uridine 5'-phosphotransferase | UTP + Uridine -> H+ + UDP + UMP | cytosol | 2.7.1.48 | - | -
rxn00713_c0: GTP:uridine 5'-phosphotransferase | GTP + Uridine -> H+ + UMP + GDP | cytosol | 2.7.1.48 | - | -
rxn00715_c0: ITP:uridine 5'-phosphotransferase | ITP + Uridine -> H+ + UMP + IDP | cytosol | 2.7.1.48 | - | -
rxn01129_c0: dATP:uridine 5'-phosphotransferase | Uridine + dATP -> H+ + UMP + dADP | cytosol | 2.7.1.48 | - | -
rxn01370_c0: dGTP:uridine 5'-phosphotransferase | Uridine + dGTP -> H+ + UMP + dGDP | cytosol | 2.7.1.48 | - | -
rxn01516_c0: dTTP:uridine 5'-phosphotransferase | Uridine + TTP -> H+ + UMP + dTDP | cytosol | 2.7.1.48 | - | -
rxn01674_c0: dCTP:uridine 5'-phosphotransferase | Uridine + dCTP -> H+ + UMP + dCDP | cytosol | 2.7.1.48 | - | -
rxn01679_c0: dUTP:uridine 5'-phosphotransferase | Uridine + dUTP -> H+ + UMP + dUDP | cytosol | 2.7.1.48 | - | -
rxn01510_c0: dGTP:cytidine 5'-phosphotransferase | Cytidine + dGTP -> H+ + CMP + dGDP | cytosol | 2.7.1.48 | - | -
rxn01515_c0: dTTP:cytidine 5'-phosphotransferase | Cytidine + TTP -> H+ + CMP + dTDP | cytosol | 2.7.1.48 | - | -
rxn01705_c0: dCTP:cytidine 5'-phosphotransferase | Cytidine + dCTP -> H+ + CMP + dCDP | cytosol | 2.7.1.48 | - | -
rxn01706_c0: dUTP:cytidine 5'-phosphotransferase | Cytidine + dUTP -> H+ + CMP + dUDP | cytosol | 2.7.1.48 | - | -
rxn01800_c0: Deoxycytidine aminohydrolase | H2O + H+ + Deoxycytidine -> NH3 + Deoxyuridine | cytosol | 3.5.4.5, 3.5.4.14 | - | -
rxn11749_c0: 5'-deoxy-5-fluorocytidine aminohydrolase | H2O + H+ + 5'-Deoxy-5-fluorocytidine -> NH3 + Doxifluridine | cytosol | 3.5.4.5, 3.5.4.14 | - | -
rxn11760_c0: ATP:5-fluorouridine 5'-phosphotransferase | ATP + 5-Fluorouridine -> ADP + 5-Fluorouridine monophosphate | cytosol | 2.7.1.48 | - | -